One subsystem of EMBL GEMs Facklamia hominis CCUG 36813, a genome-scale metabolic model of Facklamia hominis CCUG 36813: 78 reactions and 31 genes.
The model file names no subsystems; reactions are grouped by the subsystem or pathway that their identifiers have in BiGG, VMH, KEGG or MetaCyc, so a group may be only a fragment of its pathway.

1. 2',3'-cyclic-nucleotide phosphodiesterase (UMP) (periplasm), EC 3.1.4.16
   2',3'-Cyclic UMP + H2O => 3'-UMP + H+  (periplasm)
   Genes: HMPREF9706_RS06410 [WP_006908547_1]

2. 3'-nucleotidase (UMP) (periplasm), EC 3.1.3.6
   3'-UMP + H2O => Phosphate + Uridine  (periplasm)
   Genes: HMPREF9706_RS06410 [WP_006908547_1]

3. 2',3'-cyclic-nucleotide phosphodiesterase (CMP) (periplasm), EC 3.1.4.16
   2',3'-Cyclic CMP + H2O => 3'-cmp + H+  (periplasm)
   Genes: HMPREF9706_RS06410 [WP_006908547_1]

4. 3'-nucleotidase (CMP) (periplasm), EC 3.1.3.6
   3'-cmp + H2O => Cytidine + Phosphate  (periplasm)
   Genes: HMPREF9706_RS06410 [WP_006908547_1]

5. 2',3'-cyclic-nucleotide phosphodiesterase (AMP) (periplasm), EC 3.1.4.16
   2',3'-Cyclic AMP + H2O => 3'-AMP + H+  (periplasm)
   Genes: HMPREF9706_RS06410 [WP_006908547_1]

6. 3'-nucleotidase (AMP) (periplasm), EC 3.1.3.6
   3'-AMP + H2O => Adenosine + Phosphate  (periplasm)
   Genes: HMPREF9706_RS06410 [WP_006908547_1]

7. 2',3'-cyclic-nucleotide phosphodiesterase (GMP) (periplasm), EC 3.1.4.16
   2',3'-Cyclic GMP + H2O => 3'-GMP + H+  (periplasm)
   Genes: HMPREF9706_RS06410 [WP_006908547_1]

8. 3'-nucleotidase (GMP) (periplasm), EC 3.1.3.6
   3'-GMP + H2O => Guanosine + Phosphate  (periplasm)
   Genes: HMPREF9706_RS06410 [WP_006908547_1]

9. Adenylate kinase, EC 2.7.4.3
   AMP + ATP <=> 2 ADP  (cytosol)
   Genes: HMPREF9706_RS06235 [WP_006908510_1]

10. ATP amine hydrolysis (spontaneous), EC 3.5.4.18
   ATP + H+ + H2O => ITP + Ammonium  (cytosol)
   Genes: none (spontaneous)

11. Nucleoside-triphosphatase (ITP), EC 3.6.1.5
   H2O + ITP => H+ + IDP + Phosphate  (cytosol)
   Genes: rsgA [WP_006907470_1]

12. Nucleoside triphosphate pyrophosphorylase (itp), EC 3.6.1.8
   H2O + ITP => H+ + IMP + Diphosphate  (cytosol)
   Genes: HMPREF9706_RS02995 [WP_006907896_1]

13. 5'-nucleotidase (IMP), EC 3.1.3.5
   H2O + IMP => Inosine + Phosphate  (cytosol)
   Genes: surE [WP_006908193_1]

14. Inosine hydrolase, EC 3.2.2.8
   H2O + Inosine => Hypoxanthine + D-Ribose  (cytosol)
   Genes: HMPREF9706_RS02835 [WP_006907863_1]

15. Hypoxanthine phosphoribosyltransferase (Hypoxanthine), EC 2.4.2.8
   Hypoxanthine + 5-Phospho-alpha-D-ribose 1-diphosphate => IMP + Diphosphate  (cytosol)
   Genes: hpt [WP_006908477_1]

16. Purine-nucleoside phosphorylase (Inosine), EC 2.4.2.15
   Inosine + Phosphate <=> Hypoxanthine + Alpha-D-Ribose 1-phosphate  (cytosol)
   Genes: HMPREF9706_RS01130 [WP_006907506_1] or deoD [WP_006907655_1]

17. Purine-nucleoside phosphorylase (Deoxyinosine), EC 2.4.2.4
   Deoxyinosine + Phosphate <=> 2-Deoxy-D-ribose 1-phosphate + Hypoxanthine  (cytosol)
   Genes: HMPREF9706_RS01130 [WP_006907506_1] or deoD [WP_006907655_1]

18. Deoxyuridine phosphorylase, EC 2.4.2.4
   Deoxyuridine + Phosphate <=> 2-Deoxy-D-ribose 1-phosphate + Uracil  (cytosol)
   Genes: HMPREF9706_RS01130 [WP_006907506_1] or HMPREF9706_RS06535 [WP_006908572_1]

19. Purine-nucleoside phosphorylase (Deoxyadenosine), EC 2.4.2.1
   Deoxyadenosine + Phosphate <=> 2-Deoxy-D-ribose 1-phosphate + Adenine  (cytosol)
   Genes: HMPREF9706_RS01130 [WP_006907506_1] or deoD [WP_006907655_1]

20. Purine-nucleoside phosphorylase (Deoxyguanosine), EC 2.4.2.4
   Deoxyguanosine + Phosphate <=> 2-Deoxy-D-ribose 1-phosphate + Guanine  (cytosol)
   Genes: HMPREF9706_RS01130 [WP_006907506_1] or deoD [WP_006907655_1]

21. Thymidine phosphorylase, EC 2.4.2.4
   Phosphate + Thymidine <=> 2-Deoxy-D-ribose 1-phosphate + Thymine  (cytosol)
   Genes: HMPREF9706_RS06535 [WP_006908572_1]

22. Guanine phosphoribosyltransferase, EC 2.4.2.8
   Guanine + 5-Phospho-alpha-D-ribose 1-diphosphate => GMP + Diphosphate  (cytosol)
   Genes: HMPREF9706_RS02345 [WP_006907761_1] or hpt [WP_006908477_1]

23. Guanylate kinase (GMP:ATP), EC 2.7.4.8
   ATP + GMP <=> ADP + GDP  (cytosol)
   Genes: gmk [WP_006907463_1]

24. 5'-nucleotidase (GMP), EC 3.1.3.5
   GMP + H2O => Guanosine + Phosphate  (cytosol)
   Genes: surE [WP_006908193_1] or HMPREF9706_RS06410 [WP_006908547_1]

25. Purine-nucleoside phosphorylase (Guanosine), EC 2.4.2.15
   Guanosine + Phosphate <=> Guanine + Alpha-D-Ribose 1-phosphate  (cytosol)
   Genes: HMPREF9706_RS01130 [WP_006907506_1] or deoD [WP_006907655_1]

26. Purine-nucleoside phosphorylase (Adenosine), EC 2.4.2.1
   Adenosine + Phosphate <=> Adenine + Alpha-D-Ribose 1-phosphate  (cytosol)
   Genes: HMPREF9706_RS01130 [WP_006907506_1] or deoD [WP_006907655_1]

27. Adenine phosphoribosyltransferase, EC 2.4.2.8
   Adenine + 5-Phospho-alpha-D-ribose 1-diphosphate => AMP + Diphosphate  (cytosol)
   Genes: HMPREF9706_RS02345 [WP_006907761_1] or purR [WP_006908240_1]

28. Purine-nucleoside phosphorylase (Xanthosine), EC 2.4.2.1
   Phosphate + Xanthosine <=> Alpha-D-Ribose 1-phosphate + Xanthine  (cytosol)
   Genes: HMPREF9706_RS01130 [WP_006907506_1] or deoD [WP_006907655_1]

29. Pyrimidine-nucleoside phosphorylase (uracil), EC 2.4.2.3
   Phosphate + Uridine <=> Alpha-D-Ribose 1-phosphate + Uracil  (cytosol)
   Genes: HMPREF9706_RS06535 [WP_006908572_1]

30. Uracil phosphoribosyltransferase, EC 2.4.2.9
   5-Phospho-alpha-D-ribose 1-diphosphate + Uracil => Diphosphate + UMP  (cytosol)
   Genes: upp [WP_006907361_1] or pyrR [WP_006907406_1]

31. 5'-nucleotidase (UMP), EC 3.1.3.5
   H2O + UMP => Phosphate + Uridine  (cytosol)
   Genes: surE [WP_006908193_1] or HMPREF9706_RS06410 [WP_006908547_1]

32. Uridine kinase  ATPUridine, EC 2.7.1.48
   ATP + Uridine => ADP + H+ + UMP  (cytosol)
   Genes: udk [WP_006907419_1]

33. UMP kinase, EC 2.7.4.4
   ATP + UMP <=> ADP + UDP  (cytosol)
   Genes: cmk [WP_006907513_1] or pyrH [WP_006907685_1]

34. Uridine kinase (GTP:Uridine), EC 2.7.1.48
   GTP + Uridine => GDP + H+ + UMP  (cytosol)
   Genes: udk [WP_006907419_1]

35. Xanthine phosphoribosyltransferase, EC 2.4.2.8
   5-Phospho-alpha-D-ribose 1-diphosphate + Xanthine => Diphosphate + Xanthosine 5'-phosphate  (cytosol)
   Genes: HMPREF9706_RS00620 [WP_006907402_1] or purR [WP_006908240_1]

36. 5'-nucleotidase (XMP), EC 3.1.3.5
   H2O + Xanthosine 5'-phosphate => Phosphate + Xanthosine  (cytosol)
   Genes: surE [WP_006908193_1] or HMPREF9706_RS06410 [WP_006908547_1]

37. Cytosine deaminase, EC 3.5.4.1
   Cytosine + H+ + H2O => Ammonium + Uracil  (cytosol)
   Genes: HMPREF9706_RS03085 [WP_006907914_1] or codA [WP_006908880_1]

38. Cytidylate kinase (CMP), EC 2.7.4.25
   ATP + CMP <=> ADP + CDP  (cytosol)
   Genes: cmk [WP_006907513_1]

39. Nucleoside-diphosphate kinase (ATP:CDP), EC 2.7.4.6
   ATP + CDP <=> ADP + CTP  (cytosol)

40. Nucleoside-triphosphatase (CTP), EC 3.6.1.5
   CTP + H2O => CDP + H+ + Phosphate  (cytosol)
   Genes: rsgA [WP_006907470_1]

41. Ribonucleoside-diphosphate reductase (CDP), EC 1.17.4.1
   CDP + Reduced thioredoxin => DCDP + H2O + Oxidized thioredoxin  (cytosol)
   Genes: nrdE [WP_006908318_1] and nrdF [WP_006908319_1]

42. Cytidylate kinase (dCMP), EC 2.7.4.25
   ATP + DCMP <=> ADP + DCDP  (cytosol)
   Genes: cmk [WP_006907513_1]

43. Ribonucleoside triphosphate reductase  CTP, EC 1.17.4.2
   CTP + Reduced thioredoxin => DCTP + H2O + Oxidized thioredoxin  (cytosol)
   Genes: nrdD [WP_006908263_1]

44. Deoxyadenylate kinase, EC 2.7.4.3
   ATP + DAMP <=> ADP + DADP  (cytosol)
   Genes: HMPREF9706_RS01195 [WP_006907519_1] or HMPREF9706_RS06235 [WP_006908510_1]

45. Deoxyguanylate kinase (dGMP:ATP), EC 2.7.4.8
   ATP + DGMP <=> ADP + DGDP  (cytosol)
   Genes: gmk [WP_006907463_1]

46. GTP amine hydrolysis (spontaneous)
   GTP + H+ + H2O => Ammonium + XTP  (cytosol)
   Genes: none (spontaneous)

47. Nucleoside triphosphate pyrophosphorylase (xtp), EC 3.6.1.66
   H2O + XTP => H+ + Diphosphate + Xanthosine 5'-phosphate  (cytosol)
   Genes: HMPREF9706_RS02995 [WP_006907896_1]

48. Nucleoside-diphosphate kinase (ATP:GDP), EC 2.7.4.6
   ATP + GDP <=> ADP + GTP  (cytosol)

49. Nucleoside-diphosphate kinase (ATP:UDP), EC 2.7.4.6
   ATP + UDP <=> ADP + UTP  (cytosol)

50. Ribonucleoside triphosphate reductase  UTP, EC 1.17.4.2
   Reduced thioredoxin + UTP => DUTP + H2O + Oxidized thioredoxin  (cytosol)
   Genes: nrdD [WP_006908263_1]

51. DUTP diphosphatase, EC 3.6.1.23
   DUTP + H2O => DUMP + H+ + Diphosphate  (cytosol)
   Genes: HMPREF9706_RS05625 [WP_006908393_1]

52. 5'-nucleotidase (dUMP), EC 3.1.3.89
   DUMP + H2O => Deoxyuridine + Phosphate  (cytosol)
   Genes: surE [WP_006908193_1] or HMPREF9706_RS06410 [WP_006908547_1]

53. Deoxyuridine kinase (ATP:Deoxyuridine), EC 2.7.1.21
   ATP + Deoxyuridine => ADP + DUMP + H+  (cytosol)
   Genes: HMPREF9706_RS00405 [WP_006907356_1]

54. Thymidylate synthase, EC 2.1.1.45
   DUMP + 5,10-Methylenetetrahydrofolate => 7,8-Dihydrofolate + DTMP  (cytosol)
   Genes: thyA [WP_006907545_1]

55. DTMP kinase, EC 2.7.4.9
   ATP + DTMP <=> ADP + DTDP  (cytosol)
   Genes: tmk [WP_006908292_1]

56. Nucleoside-diphosphate kinase (ATP:dTDP), EC 2.7.4.6
   ATP + DTDP <=> ADP + DTTP  (cytosol)

57. 5'-nucleotidase (dTMP), EC 3.1.3.89
   DTMP + H2O => Phosphate + Thymidine  (cytosol)
   Genes: surE [WP_006908193_1] or HMPREF9706_RS06410 [WP_006908547_1]

58. Thymidine kinase (ATP:thymidine), EC 2.7.1.21
   ATP + Thymidine => ADP + DTMP + H+  (cytosol)
   Genes: HMPREF9706_RS00405 [WP_006907356_1]

59. Uridylate kinase (dUMP), EC 2.7.4.9
   ATP + DUMP <=> ADP + DUDP  (cytosol)
   Genes: cmk [WP_006907513_1] or pyrH [WP_006907685_1] or tmk [WP_006908292_1]

60. Nicotinate-nucleotide adenylyltransferase, EC 2.7.7.18
   ATP + H+ + Nicotinate D-ribonucleotide <=> Deamino-NAD+ + Diphosphate  (cytosol)
   Genes: HMPREF9706_RS03950 [WP_006908094_1]

61. 5'-nucleotidase (dCMP), EC 3.1.3.89
   DCMP + H2O => Deoxycytidine + Phosphate  (cytosol)
   Genes: surE [WP_006908193_1] or HMPREF9706_RS06410 [WP_006908547_1]

62. Deoxycytidine deaminase, EC 3.5.4.5
   Deoxycytidine + H+ + H2O => Deoxyuridine + Ammonium  (cytosol)
   Genes: HMPREF9706_RS03610 [WP_006908024_1]

63. 5'-nucleotidase (CMP), EC 3.1.3.91
   CMP + H2O => Cytidine + Phosphate  (cytosol)
   Genes: surE [WP_006908193_1] or HMPREF9706_RS06410 [WP_006908547_1]

64. Cytidine deaminase, EC 3.5.4.5
   Cytidine + H+ + H2O => Ammonium + Uridine  (cytosol)
   Genes: HMPREF9706_RS03610 [WP_006908024_1]

65. ATP:cytidine 5'-phosphotransferase, EC 2.7.1.48
   ATP + Cytidine => ADP + CMP + H+  (cytosol)
   Genes: udk [WP_006907419_1]

66. Cytidine kinase (GTP), EC 2.7.1.48
   Cytidine + GTP => CMP + GDP + H+  (cytosol)
   Genes: udk [WP_006907419_1]

67. 5'-nucleotidase (dAMP), EC 3.1.3.89
   DAMP + H2O => Deoxyadenosine + Phosphate  (cytosol)
   Genes: surE [WP_006908193_1] or HMPREF9706_RS06410 [WP_006908547_1]

68. 5'-nucleotidase (AMP), EC 3.1.3.5
   AMP + H2O => Adenosine + Phosphate  (cytosol)
   Genes: surE [WP_006908193_1] or HMPREF9706_RS06410 [WP_006908547_1]

69. 5'-nucleotidase (dGMP), EC 3.1.3.89
   DGMP + H2O => Deoxyguanosine + Phosphate  (cytosol)
   Genes: surE [WP_006908193_1] or HMPREF9706_RS06410 [WP_006908547_1]

70. Nucleoside-triphosphatase (GTP), EC 3.6.5.6
   GTP + H2O => GDP + H+ + Phosphate  (cytosol)
   Genes: rsgA [WP_006907470_1]

71. Pyruvate kinase(2), EC 2.7.1.40
   H+ + Phosphoenolpyruvate + UDP => Pyruvate + UTP  (cytosol)

72. Ribonucleoside-diphosphate reductase (GDP), EC 1.17.4.1
   GDP + Reduced thioredoxin => DGDP + H2O + Oxidized thioredoxin  (cytosol)
   Genes: nrdE [WP_006908318_1] and nrdF [WP_006908319_1]

73. Ribonucleoside-diphosphate reductase (UDP), EC 1.17.4.1
   Reduced thioredoxin + UDP => DUDP + H2O + Oxidized thioredoxin  (cytosol)

74. Ribonucleoside triphosphate reductase  ATP, EC 1.17.4.2
   ATP + Reduced thioredoxin => DATP + H2O + Oxidized thioredoxin  (cytosol)
   Genes: nrdD [WP_006908263_1]

75. DATP amine hydrolysis (spontaneous)
   DATP + H+ + H2O => DITP + Ammonium  (cytosol)
   Genes: none (spontaneous)

76. Nucleoside triphosphate pyrophosphorylase (ditp), EC 3.6.1.66
   DITP + H2O => DIMP + H+ + Diphosphate  (cytosol)
   Genes: HMPREF9706_RS02995 [WP_006907896_1]

77. 5'-nucleotidase (dIMP)
   DIMP + H2O => Deoxyinosine + Phosphate  (cytosol)
   Genes: surE [WP_006908193_1]

78. Ribonucleoside triphosphate reductase  GTP, EC 1.17.4.2
   GTP + Reduced thioredoxin => DGTP + H2O + Oxidized thioredoxin  (cytosol)
   Genes: nrdD [WP_006908263_1]

Subsystem: Nucleotide Salvage Pathway